A KEGG organism pathway
Organism: Annamia dubia NIES-4383
The steps and any description are KEGG's general ones. This genome's genes are matched to them by orthology.
Only part of this genome's gene assignments is listed here.

[Reaction sequence 1 (genes listed for only part of it)]
(1) Oxaloacetate + Acetyl-CoA <=> Citrate. Reaction R00351.
(2) Citrate <=> Isocitrate. Reaction R01325 then R01900 or R01324.
(3) Isocitrate <=> 2-Oxoglutarate. Isocitrate + NADP+ <=> Oxalosuccinate + NADPH + H+ (R01899, EC 1.1.1.42). Catalysed by isocitrate dehydrogenase: icd (Anndu_20810). Then: Oxalosuccinate <=> 2-Oxoglutarate + CO2 (R00268, EC 1.1.1.42). Catalysed by isocitrate dehydrogenase: icd. Alternatively: Isocitrate + NADP+ <=> 2-Oxoglutarate + CO2 + NADPH + H+ (R00267, EC 1.1.1.42). Catalysed by isocitrate dehydrogenase: icd.

[Reaction sequence 2]
(1) L-Proline <=> (S)-1-Pyrroline-5-carboxylate. L-Proline + Quinone <=> (S)-1-Pyrroline-5-carboxylate + Hydroquinone (R01253, EC 1.5.5.2). Catalysed by RHH-type transcriptional regulator, proline utilization regulon repressor / proline dehydrogenase / delta 1-pyrroline-5-carboxylate dehydrogenase: putA (Anndu_16900).
(2) (S)-1-Pyrroline-5-carboxylate <=> L-Glutamate 5-semialdehyde. L-Glutamate 5-semialdehyde <=> (S)-1-Pyrroline-5-carboxylate + H2O (R03314). Non-enzymatic.
(3) L-Glutamate 5-semialdehyde <=> L-Glutamate. L-Glutamate 5-semialdehyde + NADP+ + H2O <=> L-Glutamate + NADPH + H+ (R13148, EC 1.2.1.88). Catalysed by RHH-type transcriptional regulator, proline utilization regulon repressor / proline dehydrogenase / delta 1-pyrroline-5-carboxylate dehydrogenase: putA.

[Reaction sequence 3]
(1) Dimethylallyl diphosphate + Isopentenyl diphosphate <=> Geranyl diphosphate. Dimethylallyl diphosphate + Isopentenyl diphosphate <=> Diphosphate + Geranyl diphosphate (R01658, EC 2.5.1.1). Catalysed by geranylgeranyl diphosphate synthase, type II: crtE (Anndu_33070).
(2) Geranyl diphosphate + Isopentenyl diphosphate <=> trans,trans-Farnesyl diphosphate. Geranyl diphosphate + Isopentenyl diphosphate <=> Diphosphate + trans,trans-Farnesyl diphosphate (R02003, EC 2.5.1.10). Catalysed by geranylgeranyl diphosphate synthase, type II: crtE.
(3) trans,trans-Farnesyl diphosphate + Isopentenyl diphosphate <=> Geranylgeranyl diphosphate. trans,trans-Farnesyl diphosphate + Isopentenyl diphosphate <=> Diphosphate + Geranylgeranyl diphosphate (R02061, EC 2.5.1.29). Catalysed by geranylgeranyl diphosphate synthase, type II: crtE.

[Further reactions]
Acetyl-CoA <=> Malonyl-CoA. ATP + Acetyl-CoA + HCO3- <=> ADP + Orthophosphate + Malonyl-CoA (R00742, EC 6.4.1.2). Catalysed by acetyl-CoA carboxylase, biotin carboxylase subunit: accC (Anndu_23410).
D-Glyceraldehyde 3-phosphate <=> Glycerone phosphate (R01015, EC 5.3.1.1). Catalysed by triosephosphate isomerase (TIM): tpiA (Anndu_09180).
D-Ribose 5-phosphate <=> D-Ribulose 5-phosphate (R01056, EC 5.3.1.6). Catalysed by ribose 5-phosphate isomerase A: rpiA (Anndu_24370).
D-Ribulose 5-phosphate <=> D-Ribulose 1,5-bisphosphate. ATP + D-Ribulose 5-phosphate <=> ADP + D-Ribulose 1,5-bisphosphate (R01523, EC 2.7.1.19). Catalysed by phosphoribulokinase: prk (Anndu_32000).
L-Methionine <=> S-Adenosyl-L-methionine. Orthophosphate + Diphosphate + S-Adenosyl-L-methionine <=> ATP + L-Methionine + H2O (R00177, EC 2.5.1.6). Catalysed by S-adenosylmethionine synthetase: metK (Anndu_02510).
Cobalt-sirohydrochlorin <=> Cobalt-factor III. Cobalt-sirohydrochlorin + S-Adenosyl-L-methionine <=> Cobalt-factor III + S-Adenosyl-L-homocysteine (R05808, EC 2.1.1.151). Catalysed by precorrin-2/cobalt-factor-2 C20-methyltransferase: Anndu_31800.
Cobalt-precorrin 5B <=> Cobalt-precorrin 6. Cobalt-precorrin 5B + S-Adenosyl-L-methionine <=> Cobalt-precorrin 6 + S-Adenosyl-L-homocysteine (R07773, EC 2.1.1.195). Catalysed by cobalt-precorrin-5B (C1)-methyltransferase: cbiD (Anndu_22620).
2-(Formamido)-N1-(5'-phosphoribosyl)acetamidine <=> Aminoimidazole ribotide. ATP + 2-(Formamido)-N1-(5'-phosphoribosyl)acetamidine <=> ADP + Orthophosphate + Aminoimidazole ribotide (R04208, EC 6.3.3.1). Catalysed by phosphoribosylformylglycinamidine cyclo-ligase: purM (Anndu_06520).
Pyruvate <=> (S)-2-Acetolactate. (S)-2-Acetolactate + CO2 <=> 2 Pyruvate (R00226, EC 2.2.1.6). Catalysed by acetolactate synthase I/III small subunit: ilvH (Anndu_19540).
2-Oxobutanoate <=> (S)-2-Aceto-2-hydroxybutanoate. Pyruvate + 2-Oxobutanoate <=> (S)-2-Aceto-2-hydroxybutanoate + CO2 (R08648, EC 2.2.1.6). Catalysed by acetolactate synthase I/III small subunit: ilvH.
Precorrin 2 <=> Precorrin 3A. S-Adenosyl-L-methionine + Precorrin 2 <=> S-Adenosyl-L-homocysteine + Precorrin 3A + H+ (R03948, EC 2.1.1.130). Catalysed by precorrin-2/cobalt-factor-2 C20-methyltransferase: Anndu_31800.
3-(Imidazol-4-yl)-2-oxopropyl phosphate <=> L-Histidinol phosphate. L-Histidinol phosphate + 2-Oxoglutarate <=> 3-(Imidazol-4-yl)-2-oxopropyl phosphate + L-Glutamate (R03243, EC 2.6.1.9). Catalysed by histidinol-phosphate aminotransferase: hisC (Anndu_00960).
L-Glutamyl-tRNA(Glu) <=> (S)-4-Amino-5-oxopentanoate. L-Glutamyl-tRNA(Glu) + NADPH + H+ <=> (S)-4-Amino-5-oxopentanoate + tRNA(Glu) + NADP+ (R04109, EC 1.2.1.70). Catalysed by glutamyl-tRNA reductase: hemA (Anndu_29490).
Uroporphyrinogen III <=> Coproporphyrinogen III. Uroporphyrinogen III <=> Coproporphyrinogen III + 4 CO2 (R03197, EC 4.1.1.37). Catalysed by uroporphyrinogen decarboxylase: hemE (Anndu_34140).
Glycine <=> Ammonia. Glycine + Tetrahydrofolate + NAD+ <=> 5,10-Methylenetetrahydrofolate + Ammonia + CO2 + NADH + H+ (R01221, EC 1.4.1.27). Catalysed by glycine cleavage system T protein (aminomethyltransferase): gcvT (Anndu_23730).
GTP <=> 2,5-Diamino-6-(5-phospho-D-ribosylamino)pyrimidin-4(3H)-one. GTP + 4 H2O <=> Formate + 2,5-Diamino-6-(5-phospho-D-ribosylamino)pyrimidin-4(3H)-one + 2 Orthophosphate (R00425, EC 3.5.4.25). Catalysed by 3,4-dihydroxy 2-butanone 4-phosphate synthase / GTP cyclohydrolase II: ribA (Anndu_11850).
D-Ribulose 5-phosphate <=> L-3,4-Dihydroxybutan-2-one 4-phosphate. D-Ribulose 5-phosphate <=> L-3,4-Dihydroxybutan-2-one 4-phosphate + Formate (R07281, EC 4.1.99.12). Catalysed by 3,4-dihydroxy 2-butanone 4-phosphate synthase / GTP cyclohydrolase II: ribA.
6,7-Dimethyl-8-(D-ribityl)lumazine <=> Riboflavin. 2 6,7-Dimethyl-8-(D-ribityl)lumazine <=> Riboflavin + 5-Amino-6-(1-D-ribitylamino)uracil (R00066, EC 2.5.1.9). Catalysed by riboflavin synthase: ribC (Anndu_10520).
Thiamin monophosphate <=> Thiamin diphosphate. ATP + Thiamin monophosphate <=> ADP + Thiamin diphosphate (R00617, EC 2.7.4.16). Catalysed by thiamine-monophosphate kinase: thiL (Anndu_11380).
(2S,4S)-4-Hydroxy-2,3,4,5-tetrahydrodipicolinate <=> 2,3,4,5-Tetrahydrodipicolinate. 2,3,4,5-Tetrahydrodipicolinate + NAD+ + H2O <=> (2S,4S)-4-Hydroxy-2,3,4,5-tetrahydrodipicolinate + NADH + H+ (R04198, EC 1.17.1.8). Catalysed by 4-hydroxy-tetrahydrodipicolinate reductase: dapB (Anndu_25570).
(2S,4S)-4-Hydroxy-2,3,4,5-tetrahydrodipicolinate <=> 2,3,4,5-Tetrahydrodipicolinate. 2,3,4,5-Tetrahydrodipicolinate + NADP+ + H2O <=> (2S,4S)-4-Hydroxy-2,3,4,5-tetrahydrodipicolinate + NADPH + H+ (R04199, EC 1.17.1.8). Catalysed by 4-hydroxy-tetrahydrodipicolinate reductase: dapB.
Deamino-NAD+ <=> NAD+. ATP + Deamino-NAD+ + L-Glutamine + H2O <=> AMP + Diphosphate + NAD+ + L-Glutamate (R00257, EC 6.3.5.1). Catalysed by NAD+ synthase (glutamine-hydrolysing): nadE (Anndu_05580).
2-C-Methyl-D-erythritol 2,4-cyclodiphosphate <=> 1-Hydroxy-2-methyl-2-butenyl 4-diphosphate. 2-C-Methyl-D-erythritol 2,4-cyclodiphosphate + 2 Reduced ferredoxin <=> 1-Hydroxy-2-methyl-2-butenyl 4-diphosphate + H2O + 2 Oxidized ferredoxin (R08689, EC 1.17.7.1). Catalysed by (E)-4-hydroxy-3-methylbut-2-enyl-diphosphate synthase: ispG (Anndu_03140).
2-C-Methyl-D-erythritol 2,4-cyclodiphosphate <=> 1-Hydroxy-2-methyl-2-butenyl 4-diphosphate. 1-Hydroxy-2-methyl-2-butenyl 4-diphosphate + H2O + Oxidized flavodoxin <=> 2-C-Methyl-D-erythritol 2,4-cyclodiphosphate + Reduced flavodoxin (R10859, EC 1.17.7.3). Catalysed by (E)-4-hydroxy-3-methylbut-2-enyl-diphosphate synthase: ispG.
N-Acetyl-L-glutamate <=> N-Acetyl-L-glutamate 5-phosphate. ATP + N-Acetyl-L-glutamate <=> ADP + N-Acetyl-L-glutamate 5-phosphate (R02649, EC 2.7.2.8). Catalysed by acetylglutamate kinase: argB (Anndu_10940).
N-Acetyl-L-glutamate 5-phosphate <=> N-Acetyl-L-glutamate 5-semialdehyde. N-Acetyl-L-glutamate 5-semialdehyde + Orthophosphate + NADP+ <=> N-Acetyl-L-glutamate 5-phosphate + NADPH + H+ (R03443, EC 1.2.1.38). Catalysed by N-acetyl-gamma-glutamyl-phosphate reductase: argC (Anndu_25120).
L-Citrulline + L-Aspartate <=> N-(L-Arginino)succinate. ATP + L-Citrulline + L-Aspartate <=> AMP + Diphosphate + N-(L-Arginino)succinate (R01954, EC 6.3.4.5). Catalysed by argininosuccinate synthase: argG (Anndu_25980).
7-Carboxy-7-carbaguanine <=> 7-Cyano-7-carbaguanine. 2 ATP + Ammonia + 7-Carboxy-7-carbaguanine <=> 2 AMP + 2 Diphosphate + 7-Cyano-7-carbaguanine (R09978, EC 6.3.4.20). Catalysed by 7-cyano-7-deazaguanine synthase: queC (Anndu_29370).
2-Dehydro-3-deoxy-D-arabino-heptonate 7-phosphate <=> 3-Dehydroquinate. 2-Dehydro-3-deoxy-D-arabino-heptonate 7-phosphate <=> 3-Dehydroquinate + Orthophosphate (R03083, EC 4.2.3.4). Catalysed by 3-dehydroquinate synthase: aroB (Anndu_14570).
Acetate <=> Acetyl-CoA. ATP + Acetate + CoA <=> AMP + Diphosphate + Acetyl-CoA (R00235, EC 6.2.1.1). Catalysed by acetyl-CoA synthetase: acsA (Anndu_10330).
Phosphoenolpyruvate <=> 3-Phosphonopyruvate (R00661, EC 5.4.2.9). Catalysed by phosphoenolpyruvate phosphomutase: pepM (Anndu_16950).
Orotate + 5-Phospho-alpha-D-ribose 1-diphosphate <=> Orotidine 5'-phosphate. Orotidine 5'-phosphate + Diphosphate <=> Orotate + 5-Phospho-alpha-D-ribose 1-diphosphate (R01870, EC 2.4.2.10). Catalysed by orotate phosphoribosyltransferase: pyrE (Anndu_17370).
ADP-glucose <=> Amylose. ADP-glucose + Amylose <=> ADP + Amylose (R02421, EC 2.4.1.21). Catalysed by starch synthase: glgA_2 (Anndu_23800).
L-Threonine <=> 2-Oxobutanoate. L-Threonine <=> 2-Oxobutanoate + Ammonia (R00996, EC 4.3.1.19). Catalysed by threonine dehydratase: ilvA (Anndu_20720).
dTMP <=> dTDP. ATP + dTMP <=> ADP + dTDP (R02094, EC 2.7.4.9). Catalysed by dTMP kinase: tmk (Anndu_10750).
alpha-D-Glucosamine 1-phosphate <=> N-Acetyl-alpha-D-glucosamine 1-phosphate. Acetyl-CoA + alpha-D-Glucosamine 1-phosphate <=> CoA + N-Acetyl-alpha-D-glucosamine 1-phosphate (R05332, EC 2.3.1.157). Catalysed by bifunctional UDP-N-acetylglucosamine pyrophosphorylase / glucosamine-1-phosphate N-acetyltransferase: glmU (Anndu_29290).
N-Acetyl-alpha-D-glucosamine 1-phosphate <=> UDP-N-acetyl-alpha-D-glucosamine. UTP + N-Acetyl-alpha-D-glucosamine 1-phosphate <=> Diphosphate + UDP-N-acetyl-alpha-D-glucosamine (R00416, EC 2.7.7.23). Catalysed by bifunctional UDP-N-acetylglucosamine pyrophosphorylase / glucosamine-1-phosphate N-acetyltransferase: glmU.
(2R)-O-Phospho-3-sulfolactate <=> (2R)-3-Sulfolactate. (2R)-O-Phospho-3-sulfolactate + H2O <=> (2R)-3-Sulfolactate + Orthophosphate (R05789, EC 3.1.3.71). Catalysed by 2-phosphosulfolactate phosphatase: comB (Anndu_06790).
L-Tyrosine <=> 3-(4-Hydroxyphenyl)pyruvate. L-Tyrosine + 2-Oxoglutarate <=> 3-(4-Hydroxyphenyl)pyruvate + L-Glutamate (R00734, EC 2.6.1.9). Catalysed by histidinol-phosphate aminotransferase: hisC.
L-Serine <=> Pyruvate. L-Serine <=> Pyruvate + Ammonia (R00220, EC 4.3.1.19). Catalysed by threonine dehydratase: ilvA.
GDP-mannose <=> GDP-4-dehydro-6-deoxy-D-mannose. GDP-mannose <=> GDP-4-dehydro-6-deoxy-D-mannose + H2O (R00888, EC 4.2.1.47). Catalysed by GDPmannose 4,6-dehydratase: gmd (Anndu_03100).
IMP <=> N6-(1,2-Dicarboxyethyl)-AMP. GTP + IMP + L-Aspartate <=> GDP + Orthophosphate + N6-(1,2-Dicarboxyethyl)-AMP (R01135, EC 6.3.4.4). Catalysed by adenylosuccinate synthase: purA (Anndu_17640).
Xanthosine 5'-phosphate <=> GMP. ATP + Xanthosine 5'-phosphate + Ammonia <=> AMP + Diphosphate + GMP (R01230, EC 6.3.5.2). Catalysed by GMP synthase (glutamine-hydrolysing): guaA (Anndu_22610).
Xanthosine 5'-phosphate <=> GMP. ATP + Xanthosine 5'-phosphate + L-Glutamine + H2O <=> AMP + Diphosphate + GMP + L-Glutamate (R01231, EC 6.3.5.2). Catalysed by GMP synthase (glutamine-hydrolysing): guaA.
Sulfate <=> Adenylyl sulfate. ATP + Sulfate <=> Diphosphate + Adenylyl sulfate (R00529, EC 2.7.7.4). Catalysed by sulfate adenylyltransferase: sat (Anndu_08640).
[Protein]-S8-aminomethyldihydrolipoyllysine + Tetrahydrofolate <=> Dihydrolipoylprotein + 5,10-Methylenetetrahydrofolate + Ammonia (R04125, EC 2.1.2.10). Catalysed by glycine cleavage system T protein (aminomethyltransferase): gcvT.
3-Phospho-D-glycerate <=> 3-Phosphonooxypyruvate. 3-Phospho-D-glycerate + NAD+ <=> 3-Phosphonooxypyruvate + NADH + H+ (R01513, EC 1.1.1.95). Catalysed by D-3-phosphoglycerate dehydrogenase / 2-oxoglutarate reductase: serA (Anndu_21780).
Phenylpyruvate <=> L-Phenylalanine. L-Phenylalanine + 2-Oxoglutarate <=> Phenylpyruvate + L-Glutamate (R00694, EC 2.6.1.9). Catalysed by histidinol-phosphate aminotransferase: hisC.
Ubiquinone + NADH + H+ => Ubiquinol + NAD+. Ubiquinone + NADH + H+ + 4 H+ <=> Ubiquinol + NAD+ + 4 H+ (R11945, EC 7.1.1.2). Catalysed by NAD(P)H-quinone oxidoreductase subunit 1: ndhA (Anndu_22450); NAD(P)H-quinone oxidoreductase subunit 4: ndhD1 (Anndu_24010); NAD(P)H-quinone oxidoreductase subunit 6: ndhG (Anndu_25330); NAD(P)H-quinone oxidoreductase subunit M: ndhM (Anndu_03550).
Plastoquinol + Oxidized plastocyanin => Plastoquinone + Reduced plastocyanin. Plastoquinol + 2 Oxidized plastocyanin + 2 H+ <=> Plastoquinone + 2 Reduced plastocyanin + 4 H+ (R03817, EC 7.1.1.6). Catalysed by cytochrome b6-f complex iron-sulfur subunit: petC (Anndu_08950).
Plastoquinone + H2O => Plastoquinol + Oxygen. 2 H2O + 2 Plastoquinone + 4 hn <=> Oxygen + 2 Plastoquinol (R09503, EC 1.10.3.9). Catalysed by photosystem II P680 reaction center D2 protein: psbD2_1 (Anndu_22470), psbD2_2 (Anndu_32870).
Reduced plastocyanin + Oxidized ferredoxin => Oxidized plastocyanin + Reduced ferredoxin. Reduced plastocyanin + Oxidized ferredoxin + hn <=> Oxidized plastocyanin + Reduced ferredoxin (R09542, EC 1.97.1.12). Catalysed by photosystem I P700 chlorophyll a apoprotein A2: psaB (Anndu_07960).
Fumarate <=> L-Aspartate. L-Aspartate <=> Fumarate + Ammonia (R00490, EC 4.3.1.1). Catalysed by aspartate ammonia-lyase: aspA (Anndu_32360).
L-Glutamate <=> (S)-1-Pyrroline-5-carboxylate. (S)-1-Pyrroline-5-carboxylate + NAD+ + 2 H2O <=> L-Glutamate + NADH + H+ (R00707, EC 1.2.1.88). Catalysed by RHH-type transcriptional regulator, proline utilization regulon repressor / proline dehydrogenase / delta 1-pyrroline-5-carboxylate dehydrogenase: putA.
L-erythro-4-Hydroxyglutamate <=> L-1-Pyrroline-3-hydroxy-5-carboxylate. L-1-Pyrroline-3-hydroxy-5-carboxylate + NAD+ + 2 H2O <=> L-erythro-4-Hydroxyglutamate + NADH + H+ (R04444, EC 1.2.1.88). Catalysed by RHH-type transcriptional regulator, proline utilization regulon repressor / proline dehydrogenase / delta 1-pyrroline-5-carboxylate dehydrogenase: putA.
L-erythro-4-Hydroxyglutamate <=> L-1-Pyrroline-3-hydroxy-5-carboxylate. L-1-Pyrroline-3-hydroxy-5-carboxylate + NADP+ + 2 H2O <=> L-erythro-4-Hydroxyglutamate + NADPH + H+ (R04445, EC 1.2.1.88). Catalysed by RHH-type transcriptional regulator, proline utilization regulon repressor / proline dehydrogenase / delta 1-pyrroline-5-carboxylate dehydrogenase: putA.
L-erythro-4-Hydroxyglutamate <=> L-4-Hydroxyglutamate semialdehyde. L-erythro-4-Hydroxyglutamate + NADH + H+ <=> L-4-Hydroxyglutamate semialdehyde + NAD+ + H2O (R05051, EC 1.2.1.88). Catalysed by RHH-type transcriptional regulator, proline utilization regulon repressor / proline dehydrogenase / delta 1-pyrroline-5-carboxylate dehydrogenase: putA.
L-Aspartate <=> D-Aspartate (R00491, EC 5.1.1.13). Catalysed by aspartate racemase: mcyF (Anndu_20610).
Acetate <=> Acetyl adenylate. ATP + Acetate <=> Diphosphate + Acetyl adenylate (R00316, EC 6.2.1.1). Catalysed by acetyl-CoA synthetase: acsA.
Acetyl adenylate <=> Acetyl-CoA. Acetyl adenylate + CoA <=> AMP + Acetyl-CoA (R00236, EC 6.2.1.1). Catalysed by acetyl-CoA synthetase: acsA.
D-Alanine <=> D-Alanyl-D-alanine. ATP + 2 D-Alanine <=> ADP + Orthophosphate + D-Alanyl-D-alanine (R01150, EC 6.3.2.4). Catalysed by D-alanine-D-alanine ligase: ddl (Anndu_04090).
(S)-3-Hydroxyisobutyrate <=> (S)-Methylmalonate semialdehyde. (S)-3-Hydroxyisobutyrate + NAD+ <=> (S)-Methylmalonate semialdehyde + NADH + H+ (R05066, EC 1.1.1.31). Catalysed by 3-hydroxyisobutyrate dehydrogenase: hibD (Anndu_11130).
Tetrahydrofolate <=> 10-Formyltetrahydrofolate. 10-Formyltetrahydrofolate + H2O <=> Formate + Tetrahydrofolate (R00944, EC 3.5.1.10). Catalysed by formyltetrahydrofolate deformylase: purU (Anndu_34100).
AMP <=> Adenine. AMP + Diphosphate <=> Adenine + 5-Phospho-alpha-D-ribose 1-diphosphate (R00190, EC 2.4.2.7). Catalysed by adenine phosphoribosyltransferase: apt (Anndu_10600).
Phytyl diphosphate <=> Geranylgeranyl diphosphate. Geranylgeranyl diphosphate + 3 H+ + 3 NADPH <=> Phytyl diphosphate + 3 NADP+ (R02063, EC 1.3.1.83). Catalysed by geranylgeranyl diphosphate/geranylgeranyl-bacteriochlorophyllide a reductase: chlP (Anndu_22140).
1-(5'-Phosphoribosyl)-5-amino-4-imidazolecarboxamide <=> 5-Amino-4-imidazolecarboxyamide. 1-(5'-Phosphoribosyl)-5-amino-4-imidazolecarboxamide + Diphosphate <=> 5-Amino-4-imidazolecarboxyamide + 5-Phospho-alpha-D-ribose 1-diphosphate (R04378, EC 2.4.2.7). Catalysed by adenine phosphoribosyltransferase: apt.
Hypoxanthine <=> Adenine. Adenine + H2O <=> Hypoxanthine + Ammonia (R01244, EC 3.5.4.2). Catalysed by adenine deaminase: add (Anndu_14090).
dUDP <=> dUMP. ATP + dUMP <=> ADP + dUDP (R02098, EC 2.7.4.9). Catalysed by dTMP kinase: tmk.
Uroporphyrinogen I <=> Coproporphyrinogen I. Uroporphyrinogen I <=> Coproporphyrinogen I + 4 CO2 (R04972, EC 4.1.1.37). Catalysed by uroporphyrinogen decarboxylase: hemE.
Chlorophyllide <=> Chlorophyll a. Chlorophyllide + Phytyl diphosphate <=> Chlorophyll a + Diphosphate (R06284, EC 2.5.1.62). Catalysed by chlorophyll/bacteriochlorophyll a synthase: chlG (Anndu_21860).
Urea <=> HCO3-. Urea + 2 H2O <=> HCO3- + 2 Ammonia (R13420, EC 3.5.1.5). Catalysed by urease subunit alpha: ureC (Anndu_02500).
Propanoate <=> Propanoyl-CoA. ATP + Propanoate + CoA <=> AMP + Diphosphate + Propanoyl-CoA (R00925, EC 6.2.1.1). Catalysed by acetyl-CoA synthetase: acsA.
L-Glutamate 5-semialdehyde <=> L-Glutamate. L-Glutamate 5-semialdehyde + NAD+ + H2O <=> L-Glutamate + NADH + H+ (R00245, EC 1.2.1.88). Catalysed by RHH-type transcriptional regulator, proline utilization regulon repressor / proline dehydrogenase / delta 1-pyrroline-5-carboxylate dehydrogenase: putA.
Cys-Gly <=> Glycine + L-Cysteine. Cys-Gly + H2O <=> L-Cysteine + Glycine (R00899, EC 3.4.11.1). Catalysed by leucyl aminopeptidase: pepA (Anndu_31600).
R-S-Cysteinylglycine <=> S-Substituted L-cysteine. R-S-Cysteinylglycine + H2O <=> S-Substituted L-cysteine + Glycine (R04951, EC 3.4.11.1). Catalysed by leucyl aminopeptidase: pepA.
(R)-S-Lactoylglutathione <=> Methylglyoxal. (R)-S-Lactoylglutathione <=> Glutathione + Methylglyoxal (R02530, EC 4.4.1.5). Catalysed by lactoylglutathione lyase: gloA (Anndu_11550).
Chlorophyll b <=> Chlorophyllide b. Chlorophyllide b + Phytyl diphosphate <=> Chlorophyll b + Diphosphate (R09067, EC 2.5.1.62). Catalysed by chlorophyll/bacteriochlorophyll a synthase: chlG.

[Other genes on the map]
atpE (Anndu_30320): F-type H+-transporting ATPase subunit c [K02110]
atpD (Anndu_26220): F-type H+/Na+-transporting ATPase subunit beta [K02112; EC 7.1.2.2, 7.2.2.1]
atpC (Anndu_26210): F-type H+-transporting ATPase subunit epsilon [K02114]
petA (Anndu_08960): apocytochrome f [K02634]
petB (Anndu_31010): cytochrome b6 [K02635]
petD (Anndu_31000): cytochrome b6-f complex subunit 4 [K02637]
fdx_1 (Anndu_27350): ferredoxin [K02639]
fdx_2 (Anndu_27360): ferredoxin [K02639]
psaD (Anndu_09410): photosystem I subunit II [K02692]
psbC (Anndu_32860): photosystem II CP43 chlorophyll apoprotein [K02705]
psbF (Anndu_29900): photosystem II cytochrome b559 subunit beta [K02708]

This pathway is Metabolic pathways - Annamia dubia NIES-4383.
KEGG pathway adq01100
Class: Pathway map

[Modules complete in this genome]
De novo purine biosynthesis, PRPP + glutamine => IMP (M00048)
NAD(P)H:quinone oxidoreductase, chloroplasts and cyanobacteria (M00145)
Citrate cycle, first carbon oxidation, oxaloacetate => 2-oxoglutarate (M00010)
Isoleucine biosynthesis, threonine => 2-oxobutanoate => isoleucine (M00570)
F-type ATPase, prokaryotes and chloroplasts (M00157)
Glycogen biosynthesis, glucose-1P => glycogen/starch (M00854)
Proline degradation, proline => glutamate (M00970)
PreQ1 biosynthesis, GTP => 7-Aminomethyl-7-deazaguanine (M00988)
Ornithine-ammonia cycle (M00978)
